One subsystem of SRR9205553.asm1 (Gibbons-Lab/2021_microbiome_course_data), a genome-scale metabolic model of an organism or community that the file does not name: 8 reactions and 3 genes.
The model file names no subsystems; reactions are grouped by the subsystem or pathway that their identifiers have in BiGG, VMH, KEGG or MetaCyc, so a group may be only a fragment of its pathway.

1. HMEDS
   2-C-methyl-D-erythritol 2,4-cyclodiphosphate + 2 Reduced ferredoxin -> 2 Oxidized ferredoxin + H2O + Hmbpp c  (cytosol)
   Genes: k141_1_54

2. HMEDR
   2 H+ + Hmbpp c + NADH -> H2O + Isopentenyl diphosphate + NAD+  (cytosol)

3. DCPDPS
   Farnesyl diphosphate + 7 Isopentenyl diphosphate -> (E,E,E,E,E,E,E,Z,Z) Decaprenyl diphosphate + 7 Diphosphate  (cytosol)
   MetaNetX MNXR97190

4. UDPDPS2
   (E,E,E,E,E,E,E,Z,Z) Decaprenyl diphosphate + Isopentenyl diphosphate + H+ -> Diphosphate + Undecaprenyl diphosphate  (cytosol)
   Genes: k141_59_371
   MetaNetX MNXR105053

5. Decaprenyl synthase, EC 2.5.1.91
   Farnesyl diphosphate + 7 Isopentenyl diphosphate -> All trans Decaprenyl diphosphate + 7 Diphosphate  (cytosol)
   Genes: k141_103_452 or k141_59_371
   Rhea 27802, 27803; KEGG R09249; MetaNetX MNXR97778

6. Undecaprenyl-diphosphate synthase
   All trans Decaprenyl diphosphate + Isopentenyl diphosphate + H+ -> Diphosphate + Undecaprenyl diphosphate  (cytosol)
   Genes: k141_59_371
   MetaNetX MNXR105052

7. IPDPUDCT
   Geranylgeranyl diphosphate + 7 Isopentenyl diphosphate + H+ -> 7 Diphosphate + Undecaprenyl diphosphate  (cytosol)
   Genes: k141_59_371

8. 2C-methyl-D-erythritol 2,4 cyclodiphosphate dehydratase
   2-C-methyl-D-erythritol 2,4-cyclodiphosphate + H+ -> 1-hydroxy-2-methyl-2-(E)-butenyl 4-diphosphate + H2O  (cytosol)
   Genes: k141_1_54
   MetaNetX MNXR101447

Genes: k141_103_452, k141_59_371, k141_1_54

Subsystem: Polyprenyl Metabolism